GCF_903181455.1 (pascalaldo/bigg_models_data): Tyrosine, Tryptophan, and Phenylalanine Metabolism
Organism: an organism or community that the file does not name
19 reactions and 24 genes.
The model file names no subsystems; reactions are grouped by the subsystem or pathway that their identifiers have in BiGG, VMH, KEGG or MetaCyc, so a group may be only a fragment of its pathway.

1. 3-deoxy-D-arabino-heptulosonate 7-phosphate synthetase, EC 2.5.1.54
   D-Erythrose 4-phosphate + H2O + Phosphoenolpyruvate -> 2-Dehydro-3-deoxy-D-arabino-heptonate 7-phosphate + Phosphate  (cytosol)
   Genes: CLOINNGCF_903181455_06810 or CLOINNGCF_903181455_12685

2. 3-dehydroquinate synthase, EC 4.2.3.4
   2-Dehydro-3-deoxy-D-arabino-heptonate 7-phosphate -> 3-Dehydroquinate + Phosphate  (cytosol)
   Genes: CLOINNGCF_903181455_06800

3. 3-dehydroquinate dehydratase, irreversible, EC 4.2.1.10
   3-Dehydroquinate -> 3-Dehydroshikimate + H2O  (cytosol)
   Genes: CLOINNGCF_903181455_08480 or CLOINNGCF_903181455_10650 or CLOINNGCF_903181455_12640

4. Shikimate dehydrogenase, EC 1.1.1.25, 1.1.1.282
   3-Dehydroshikimate + H+ + NADPH <-> NADP+ + Shikimate  (cytosol)
   Genes: CLOINNGCF_903181455_12665 or CLOINNGCF_903181455_12680

5. Shikimate kinase, EC 2.7.1.71
   ATP + Shikimate -> ADP + H+ + Shikimate 5-phosphate  (cytosol)

6. 3-phosphoshikimate 1-carboxyvinyltransferase, EC 2.5.1.19
   Phosphoenolpyruvate + Shikimate 5-phosphate <-> 5-O-(1-Carboxyvinyl)-3-phosphoshikimate + Phosphate  (cytosol)
   Genes: CLOINNGCF_903181455_06815

7. Chorismate synthase, EC 4.2.3.5
   5-O-(1-Carboxyvinyl)-3-phosphoshikimate -> Chorismate + Phosphate  (cytosol)
   Genes: CLOINNGCF_903181455_06805

8. Anthranilate synthase, EC 4.1.3.27
   Chorismate + L-Glutamine -> Anthranilate + L-Glutamate + H+ + Pyruvate  (cytosol)
   Genes: CLOINNGCF_903181455_02940 or (CLOINNGCF_903181455_02935 and CLOINNGCF_903181455_02940)

9. Anthranilate phosphoribosyltransferase, EC 2.4.2.18
   Anthranilate + 5-Phospho-alpha-D-ribose 1-diphosphate -> Diphosphate + N-(5-Phospho-D-ribosyl)anthranilate  (cytosol)
   Genes: CLOINNGCF_903181455_02940 or CLOINNGCF_903181455_02945

10. Phosphoribosylanthranilate isomerase (irreversible), EC 5.3.1.24
   N-(5-Phospho-D-ribosyl)anthranilate -> 1-(2-Carboxyphenylamino)-1-deoxy-D-ribulose 5-phosphate  (cytosol)
   Genes: CLOINNGCF_903181455_02955

11. Indole-3-glycerol-phosphate synthase, EC 4.1.1.48
   1-(2-Carboxyphenylamino)-1-deoxy-D-ribulose 5-phosphate + H+ -> C'-(3-Indolyl)-glycerol 3-phosphate + CO2 + H2O  (cytosol)
   Genes: CLOINNGCF_903181455_02950

12. Tryptophan synthase (indoleglycerol phosphate), EC 4.2.1.20
   C'-(3-Indolyl)-glycerol 3-phosphate + L-Serine -> Glyceraldehyde 3-phosphate + H2O + L-Tryptophan  (cytosol)
   Genes: CLOINNGCF_903181455_02960 or (CLOINNGCF_903181455_02960 and CLOINNGCF_903181455_02965)

13. Tryptophan synthase (indoleglycerol phosphate), EC 4.1.2.8, 4.2.1.20
   C'-(3-Indolyl)-glycerol 3-phosphate -> Glyceraldehyde 3-phosphate + Indole  (cytosol)
   Genes: CLOINNGCF_903181455_02960 or CLOINNGCF_903181455_02965

14. Tryptophan synthase (indole), EC 4.2.1.122, 4.2.1.20
   Indole + L-Serine -> H2O + L-Tryptophan  (cytosol)
   Genes: CLOINNGCF_903181455_02960

15. Phenylalanine transaminase, EC 2.6.1.1, 2.6.1.5, 2.6.1.57, 2.6.1.9
   2-Oxoglutarate + L-Phenylalanine <-> L-Glutamate + Phenylpyruvate  (cytosol)
   Genes: CLOINNGCF_903181455_05285 or CLOINNGCF_903181455_13750 or CLOINNGCF_903181455_19250 or CLOINNGCF_903181455_19260

16. Tyrosine transaminase, EC 2.6.1.1, 2.6.1.5, 2.6.1.57, 2.6.1.9
   2-Oxoglutarate + L-Tyrosine <-> 3-(4-Hydroxyphenyl)pyruvate + L-Glutamate  (cytosol)
   Genes: CLOINNGCF_903181455_05285 or CLOINNGCF_903181455_13750 or CLOINNGCF_903181455_19250 or CLOINNGCF_903181455_19260

17. Chorismate mutase, EC 5.4.99.5
   Chorismate -> Prephenate  (cytosol)
   Genes: CLOINNGCF_903181455_01890 or CLOINNGCF_903181455_06795 or CLOINNGCF_903181455_12685

18. Prephenate dehydrogenase, EC 1.3.1.12
   NAD+ + Prephenate -> 3-(4-Hydroxyphenyl)pyruvate + CO2 + NADH  (cytosol)
   Genes: CLOINNGCF_903181455_06820

19. Prephenate dehydratase, EC 4.2.1.51, 4.2.1.91
   H+ + Prephenate -> CO2 + H2O + Phenylpyruvate  (cytosol)
   Genes: CLOINNGCF_903181455_06795

Genes: CLOINNGCF_903181455_02940, CLOINNGCF_903181455_02945, CLOINNGCF_903181455_02935, CLOINNGCF_903181455_01890, CLOINNGCF_903181455_06795, CLOINNGCF_903181455_12685, CLOINNGCF_903181455_06805, CLOINNGCF_903181455_06810, CLOINNGCF_903181455_06800, CLOINNGCF_903181455_08480, CLOINNGCF_903181455_10650, CLOINNGCF_903181455_12640, CLOINNGCF_903181455_02950, CLOINNGCF_903181455_05285, CLOINNGCF_903181455_13750, CLOINNGCF_903181455_19250, CLOINNGCF_903181455_19260, CLOINNGCF_903181455_06820, CLOINNGCF_903181455_02955, CLOINNGCF_903181455_06815, CLOINNGCF_903181455_12665, CLOINNGCF_903181455_12680, CLOINNGCF_903181455_02960, CLOINNGCF_903181455_02965